Flavonoid, isoflavonoid, and polyphenol metabolism in Streptococcus agalactiae CCUG 45061
Subsystem of AGORA2 Streptococcus agalactiae CCUG 45061, a genome-scale metabolic model of Streptococcus agalactiae CCUG 45061, version 2.01. It holds 16 reactions and 12 genes.

reaction | equation | compartment | EC | gene rule | PMID
AMZMT: S-Adenosyl-L-methionine:zymosterol C-methyltransferase | S-Adenosyl-L-methionine + zymosterol <-> S-Adenosyl-L-homocysteine + Fecosterol + proton | cytosol | - | SAG0075_RS116350 or QOR44_RS06450 [WP_000158595.1] | -
CARTNLMT: S-Adenosyl-L-methionine: Cycloartenol Methyltransferase | S-Adenosyl-L-methionine + Cycloartenol <-> 24-Methylenecycloartanol + S-Adenosyl-L-homocysteine + proton | cytosol | - | SAG0075_RS116350 or QOR44_RS06450 [WP_000158595.1] | -
SMTHFMT: S-Adenosyl-L-methionine:5,7,4-trihydroxyflavone 4-O-methyltransferase | S-Adenosyl-L-methionine + Apigenin <-> Acacetin + S-Adenosyl-L-homocysteine + proton | cytosol | - | WP_000244923.1 or SAG0075_RS120085 | -
HCCOAHCLT: hydroxycinnamoyl-CoA:anthocyanidin 3,5-diglucoside 5-O-glucoside-6-O-hydroxycinnamoyltransferase | Caffeoyl-CoA + Pelargonidin 3,5-di-beta-D-glucoside <-> Coenzyme A + proton + Pelargonidin 3-glucoside 5-caffeoylglucoside | cytosol | - | SAG0075_RS119145 | -
HCCOAHCMLT: hydroxycinnamoyl-CoA:anthocyanidin 3,5-diglucoside 5-O-glucoside-6-O-hydroxycinnamoyltransferase | Caffeoyl-CoA + Delphinidin 3,5-diglucoside <-> Coenzyme A + Delphinidin 3-glucoside 5-caffoyl-glucoside + proton | cytosol | - | SAG0075_RS119145 | -
HCCOAHCT: hydroxycinnamoyl-CoA:anthocyanidin 3,5-diglucoside 5-O-glucoside-6-O-hydroxycinnamoyltransferase | 4-coumaroyl-CoA(4-) + Pelargonidin 3,5-di-beta-D-glucoside <-> Pelargonidin 3-O-beta-D-glucoside 5-O-(6-coumaroyl-beta-D-glucoside) + Coenzyme A | cytosol | - | SAG0075_RS119145 | -
HCLCOAHCT: hydroxycinnamoyl-CoA:anthocyanidin 3,5-diglucoside 5-O-glucoside-6-O-hydroxycinnamoyltransferase | 4-coumaroyl-CoA(4-) + Delphinidin 3,5-diglucoside <-> Delphinidin 3-O-beta-D-glucoside 5-O-(6-coumaroyl-beta-D-glucoside) + Coenzyme A | cytosol | - | SAG0075_RS119145 | -
HCMLCOAHCLT: hydroxycinnamoyl-CoA:anthocyanidin 3,5-diglucoside 5-O-glucoside-6-O-hydroxycinnamoyltransferase | Caffeoyl-CoA + Cyanin <-> Cyanidin 3-glucoside 5-caffeoylglucoside + Coenzyme A + proton | cytosol | - | SAG0075_RS119145 | -
HCMLCOAHCT: hydroxycinnamoyl-CoA:anthocyanidin 3,5-diglucoside 5-O-glucoside-6-O-hydroxycinnamoyltransferase | 4-coumaroyl-CoA(4-) + Cyanin <-> Cyanidin 3-O-beta-D-glucoside 5-O-(6-coumaroyl-beta-D-glucoside) + Coenzyme A | cytosol | - | SAG0075_RS119145 | -
MNDLTOR: (R)-mandelate:NAD+ 2-oxidoreductase | Nicotinamide adenine dinucleotide + (R)-Mandelate <-> Benzoylformate + proton + Nicotinamide adenine dinucleotide - reduced | cytosol | - | WP_000542446.1 or SAG0075_RS117635 | -
RCTRNLOR: (R)-(+)-Citronellal:NAD+ Oxidoreductase | Water + Nicotinamide adenine dinucleotide + (R)-(+)-Citronellal <-> Citronellate + 2 proton + Nicotinamide adenine dinucleotide - reduced | cytosol | - | SAG0075_RS117635 or WP_000542446.1 | -
SCTRNLOR: (S)-(-)-Citronellal:NAD+ Oxidoreductase | Water + Nicotinamide adenine dinucleotide + (S)-3,7-Dimethyloct-6-enal <-> Citronellate + 2 proton + Nicotinamide adenine dinucleotide - reduced | cytosol | - | WP_000542446.1 or SAG0075_RS117635 | -
TMCOR: thiomorpholine-3-carboxylate:NADP+ 5,6-oxidoreductase | Nicotinamide adenine dinucleotide phosphate + Thiomorpholine 3-carboxylate <-> 3,4-Dehydrothiomorpholine-3-carboxylate + proton + Nicotinamide adenine dinucleotide phosphate - reduced | cytosol | - | WP_000766630.1 or QOR44_RS05410 [WP_000673640.1] | -
TMRPNCOR: thiomorpholine-3-carboxylate:NAD+ 5,6-oxidoreductase | Nicotinamide adenine dinucleotide + Thiomorpholine 3-carboxylate <-> 3,4-Dehydrothiomorpholine-3-carboxylate + proton + Nicotinamide adenine dinucleotide - reduced | cytosol | - | QOR44_RS05410 [WP_000673640.1] or WP_000766630.1 | -
VXNTHNNI: violaxanthin-neoxanthin isomerase (epoxide-opening) | Violaxanthin <-> Neoxanthin | cytosol | - | SAG0075_RS113920 or WP_000675284.1 or WP_000049272.1 | -
VXTHNNXI: violaxanthin-neoxanthin isomerase (epoxide-opening) | 9-cis-Neoxanthin <-> 9-cis-Violaxanthin | cytosol | - | SAG0075_RS113920 or WP_000049272.1 or WP_000675284.1 | -

Genes: SAG0075_RS116350, QOR44_RS06450, SAG0075_RS119145, WP_000542446.1, SAG0075_RS117635, WP_000244923.1, SAG0075_RS120085, WP_000766630.1, QOR44_RS05410, SAG0075_RS113920, WP_000675284.1, WP_000049272.1